SRR9206191.asm1 (Gibbons-Lab/2021_microbiome_course_data): Glyoxylate Metabolism
Organism: an organism or community that the file does not name
5 reactions and 4 genes.
The model file names no subsystems; reactions are grouped by the subsystem or pathway that their identifiers have in BiGG, VMH, KEGG or MetaCyc, so a group may be only a fragment of its pathway.

1. Dehydroglycine Hydratase
   Dehydroglycine + H2O + H+ → Glyoxylate + Ammonium  (cytosol)
   Genes: none (spontaneous)

2. Glyoxalate carboligase, EC 4.1.1.47
   2 Glyoxylate + H+ → 2-Hydroxy-3-oxopropanoate + CO2  (cytosol)
   Genes: k141_21_42

3. Glycolate dehydrogenase (NAD), EC 1.1.1.26, 1.1.1.29, 1.1.1.79
   Glyoxylate + H+ + NADH → Glycolate + NAD+  (cytosol)
   Genes: k141_27_64 or k141_33_66

4. Glycolate dehydrogenase (NADP), EC 1.1.1.79
   Glyoxylate + H+ + NADPH → Glycolate + NADP+  (cytosol)
   Genes: k141_27_64 or k141_33_66

5. Glycerate kinase, EC 2.7.1.31
   ATP + (R)-Glycerate → 3-Phospho-D-glycerate + ADP + H+  (cytosol)
   Genes: k141_50_95

Genes: k141_21_42, k141_50_95, k141_27_64, k141_33_66